Isoquinoline alkaloid biosynthesis in Taylorella asinigenitalis (strain MCE3)
Subsystem of Path2Models BMID000000141127, a genome-scale metabolic model of Taylorella asinigenitalis (strain MCE3). It holds 2 reactions and 2 genes.
The model assigns no subsystems; reactions are grouped by the KEGG pathway of their KEGG reaction, so a group may be only a fragment of its pathway. Arrows are two-way because the pipeline did not curate directions.

reaction | equation | compartment | EC | gene rule | PMID
L-tyrosine:2-oxoglutarate aminotransferase | 2-oxoglutarate + L-tyrosine zwitterion <=> 3-(4-hydroxyphenyl)pyruvate + L-glutamate | intracellular | 2.6.1.1, 2.6.1.5, 2.6.1.57, 2.6.1.9 | TASI_0826 or MetaCyc_GH5G_825_MONOMER | -
L-Tyrosine:oxygen oxidoreductase (deaminating) | H(+) + H2O + dioxygen + L-tyrosine zwitterion <=> H(+) + NH4(+) + 3-(4-hydroxyphenyl)pyruvate + hydrogen peroxide | intracellular | 1.4.3.2 | TASI_0826 | -